One subsystem of Generated by homology with MetaCyc database (JunGeng/Microbiota-D3), a genome-scale metabolic model of Roseburia hominis: 7 reactions and 8 genes.

reaction | equation | compartment | EC | gene rule | PMID
serine hydroxymethyltransferase;5,10-methylenetetrahydrofolate:glycine hydroxymethyltransferase | L-serine + H4PteGlun ⇌ glycine + (-)CH2H4folate + H2O | system | 2.1.2.1 | WP_044024681.1 | -
NADP-dependent methylene tetrahydrofolate dehydrogenase;NADP+-dependent methylenetetrahydrofolate dehydrogenase;NADP-dependent methylenetetrahydrofolate dehydrogenase;5,10-methylenetetrahydrofolate:NADP+ oxidoreductase | (-)CH2H4folate + NADP+ ⇌ 5-10-METHENYL-THF-GLU-N + NADPH | system | 1.5.1.5 | WP_014079713.1 | -
methenyl tetrahydrofolate cyclohydrolase;methenyltetrahydrofolate cyclohydrolase;5,10-methenyltetrahydrofolate 5-hydrolase (decyclizing);5,10-methenyl-tetrahydropteroyl-[gamma-Glu] 5-hydrolase (decyclizing) | 5-10-METHENYL-THF-GLU-N + H2O ⇌ FORMYL-THF-GLU-N + H+ | system | 3.5.4.9 | WP_014079713.1 | -
2-iminopropanoate deaminase | 2-iminopropanoate + H2O → ammonium + pyruvate | system | 3.5.99.10 | WP_014078678.1 or WP_014080038.1 | -
pyruvate synthase;pyruvate:ferredoxin oxidoreductase;pyruvate ferredoxin oxidoreductase;pyruvate-ferredoxin oxidoreductase | CoA + 2 Oxidized-ferredoxins + pyruvate ⇌ acetyl-CoA + CO2 + H+ + 2 Reduced-ferredoxins | system | 1.2.7.1 | WP_014078284.1 or WP_014079132.1 | -
phosphate acetyltransferase;phosphotransacetylase | acetyl-CoA + phosphate ⇌ acetyl phosphate + CoA | system | 2.3.1.8 | WP_014080951.1 | -
acetate kinase | acetate + ATP ⇌ acetyl phosphate + ADP | system | 2.7.2.1 | WP_014080123.1 | -

Subsystem: purine nucleobases degradation II (anaerobic)